Path2Models BMID000000141694: One carbon pool by folate
Organism: Methanoplanus petrolearius (strain DSM 11571 / OCM 486 / SEBR 4847)
17 reactions and 13 genes.
The model assigns no subsystems; reactions are grouped by the KEGG pathway of their KEGG reaction, so a group may be only a fragment of its pathway. Arrows are two-way because the pipeline did not curate directions.

1. 5,10-Methylenetetrahydrofolate:dUMP C-methyltransferase (MNXR5095_i), EC 2.1.1.45
   (6R)-5,10-methylenetetrahydrofolate + dUMP <-> dTMP + dihydrofolate(2-)  (intracellular)
   Genes: MPET_RS02150 [Mpet_0424]

2. 5,10-Methylenetetrahydrofolate:glycine hydroxymethyltransferase (MNXR2619_i), EC 2.1.2.1
   (6R)-5,10-methylenetetrahydrofolate + H2O + glycine <-> L-serine + (6S)-5,6,7,8-tetrahydrofolate  (intracellular)
   Genes: glyA [Mpet_0723] or MetaCyc_GHOF_1253_MONOMER or MetaCyc_GHOF_734_MONOMER

3. 10-Formyltetrahydrofolate:5'-phosphoribosylglycinamide formyltransferase (MNXR2551_i), EC 2.1.2.2
   H(+) + N(2)-formyl-N(1)-(5-phospho-D-ribosyl)glycinamide(2-) + (6S)-5,6,7,8-tetrahydrofolate <-> 10-formyltetrahydrofolate(2-) + N(1)-(5-phospho-D-ribosyl)glycinamide(1-)  (intracellular)
   Genes: purN [Mpet_1842] or purH [Mpet_0670] or MetaCyc_GHOF_1882_MONOMER

4. 10-Formyltetrahydrofolate:5'-phosphoribosyl-5-amino-4-imidazolecarboxamide formyltransferase (MNXR588_i), EC 2.1.2.3
   10-formyltetrahydrofolate(2-) + 5-amino-1-(5-phospho-D-ribosyl)imidazole-4-carboxamide(2-) <-> 5-formamido-1-(5-phospho-D-ribosyl)imidazole-4-carboxamide(2-) + (6S)-5,6,7,8-tetrahydrofolate  (intracellular)
   Genes: purH [Mpet_0670] or purN [Mpet_1842] or MetaCyc_GHOF_681_MONOMER

5. R04326 (MNXR15637_i), EC 2.1.2.2
   H2O + N(1)-(5-phospho-D-ribosyl)glycinamide(1-) + (6R)-5,10-methenyltetrahydrofolate <-> 2 H(+) + N(2)-formyl-N(1)-(5-phospho-D-ribosyl)glycinamide(2-) + (6S)-5,6,7,8-tetrahydrofolate  (intracellular)
   Genes: purN [Mpet_1842]

6. 5-Methyltetrahydrofolate:L-homocysteine S-methyltransferase (MNXR3495_i), EC 2.1.1.13, 2.1.1.14
   L-methionine zwitterion + (6S)-5,6,7,8-tetrahydrofolate <-> homocysteine zwitterion + 5-methyltetrahydrofolate(2-)  (intracellular)
   Genes: MPET_RS09570 [Mpet_1893] or MetaCyc_GHOF_1933_MONOMER

7. Trimethylsulfonium:tetrahydrofolate N-methyltransferase (MNXR15078_i), EC 2.1.1.19
   H(+) + 5-methyltetrahydrofolate(2-) + dimethyl sulfide <-> trimethylsulfonium + (6S)-5,6,7,8-tetrahydrofolate  (intracellular)

8. 5,10-Methylenetetrahydrofolate:D-alanine 2-hydroxymethyltransferase (MNXR14750_i), EC 2.1.2.7
   D-alanine zwitterion + (6R)-5,10-methylenetetrahydrofolate + H2O <-> 2-methylserine zwitterion + (6S)-5,6,7,8-tetrahydrofolate  (intracellular)
   Genes: glyA [Mpet_0723]

9. S-aminomethyldihydrolipoylprotein:(6S)-tetrahydrofolate aminomethyltransferase (ammonia-forming) (MNXR55550_i), EC 2.1.2.10
   NH4(+) + dihydrolipoylprotein + (6R)-5,10-methylenetetrahydrofolate <-> (6S)-5,6,7,8-tetrahydrofolate + S(8)-aminomethyldihydrolipoylprotein  (intracellular)
   Genes: glyA [Mpet_0723]

10. Formate:tetrahydrofolate ligase (ADP-forming) (MNXR2319_i), EC 3.5.4.9, 6.3.4.3
   ATP + formate + (6S)-5,6,7,8-tetrahydrofolate <-> 10-formyltetrahydrofolate(2-) + ADP + phosphate  (intracellular)
   Genes: purH [Mpet_0670] or purN [Mpet_1842] or MetaCyc_GHOF_733_MONOMER

11. 5,10-Methenyltetrahydrofolate 5-hydrolase (decyclizing) (MNXR3641_i), EC 3.5.4.9, 6.3.4.3
   H2O + (6R)-5,10-methenyltetrahydrofolate <-> H(+) + 10-formyltetrahydrofolate(2-)  (intracellular)
   Genes: folD [Mpet_0722] or MetaCyc_GHOF_733_MONOMER

12. 10-Formyltetrahydrofolate amidohydrolase (MNXR2317_i), EC 3.5.1.10
   H2O + 10-formyltetrahydrofolate(2-) <-> H(+) + formate + (6S)-5,6,7,8-tetrahydrofolate  (intracellular)

13. 5-methyltetrahydrofolate:NAD+ oxidoreductase (MNXR3644_i), EC 1.5.1.20
   H(+) + NADH(2-) + (6R)-5,10-methylenetetrahydrofolate <-> 5-methyltetrahydrofolate(2-) + NAD(+)  (intracellular)

14. 5-methyltetrahydrofolate:ferredoxin oxidoreductase (MNXR8683_i), EC 1.5.7.1
   2 H(+) + 2 reduced ferredoxin + (6R)-5,10-methylenetetrahydrofolate <-> 2 oxidized ferredoxin + 5-methyltetrahydrofolate(2-)  (intracellular)

15. 5,10-methylenetetrahydrofolate:NAD+ oxidoreductase (MNXR3643_i), EC 1.5.1.15, 1.5.1.5
   (6R)-5,10-methylenetetrahydrofolate + NAD(+) <-> NADH(2-) + (6R)-5,10-methenyltetrahydrofolate  (intracellular)
   Genes: folD [Mpet_0722] or MetaCyc_GHOF_733_MONOMER

16. 5,10-methylenetetrahydrofolate:NADP+ oxidoreductase (MNXR3642_i), EC 1.5.1.5
   (6R)-5,10-methylenetetrahydrofolate + NADP(+) <-> (6R)-5,10-methenyltetrahydrofolate + NADPH  (intracellular)
   Genes: folD [Mpet_0722] or MetaCyc_GHOF_733_MONOMER

17. 5-Formyltetrahydrofolate cyclo-ligase (ADP-forming) (MNXR55443_i), EC 6.3.3.2
   H(+) + ATP + 5-Formyltetrahydrofolate <-> H(+) + (6R)-5,10-methenyltetrahydrofolate + ADP + phosphate  (intracellular)
   Genes: MPET_RS05480 [Mpet_1070]